KBase model GCF_000970045.1: Fructose and mannose metabolism
Organism: Methanosarcina sp. MTP4
3 reactions and 3 genes.
The model file names no subsystems; reactions are grouped by the subsystem or pathway that their identifiers have in BiGG, VMH, KEGG or MetaCyc, so a group may be only a fragment of its pathway.

1. D-Mannose 6-phosphate 1,6-phosphomutase, EC 5.4.2.8
   D-mannose-6-phosphate <-> D-Mannose1-phosphate  (cytosol)
   Genes: glmM
   KEGG R01818

2. GTP:alpha-D-mannose-1-phosphate guanylyltransferase, EC 2.7.7.13
   GTP + D-Mannose1-phosphate <-> PPi + GDP-mannose  (cytosol)
   Genes: MSMTP_RS12540
   KEGG R00885

3. GDP:D-mannose-1-phosphate guanylyltransferase, EC 2.7.7.22
   GDP + D-Mannose1-phosphate <-> Phosphate + GDP-mannose  (cytosol)
   Genes: MSMTP_RS03880
   KEGG R00883

Genes: MSMTP_RS12540, MSMTP_RS03880, glmM